Path2Models BMID000000140877: Lipopolysaccharide biosynthesis
Organism: Legionella pneumophila subsp. pneumophila (strain Philadelphia 1 / ATCC 33152 / DSM 7513)
16 reactions and 19 genes.
The model assigns no subsystems; reactions are grouped by the KEGG pathway of their KEGG reaction, so a group may be only a fragment of its pathway. Arrows are two-way because the pipeline did not curate directions.

reaction | equation | compartment | EC | gene rule | PMID
MNXR4759_i: D-glycero-beta-D-manno-heptose-7-phosphate aldose-ketose-isomerase | sedoheptulose 7-phosphate(2-) <=> D-glycero-beta-D-manno-heptose 7-phosphate | intracellular | 5.3.1.28 | lpg2993 | -
MNXR2786_i: D-glycero-beta-D-manno-heptose 1,7-bisphosphate 7-phosphohydrolase | D-glycero-beta-D-manno-heptose 1,7-bisphosphate + H2O <=> D-glycero-beta-D-manno-heptose 1-phosphate + phosphate | intracellular | 3.1.3.82 | lpg1838 | -
MNXR37169_i: R05146 | (KDO)2-(lauroyl)-lipid IVA + holo-[acyl-carrier protein] <=> a dodecanoyl-[acp] + (KDO)2-lipid IVA | intracellular | 2.3.1.- | lpg0363 or lpg2940 or lpg2941 | -
MNXR3620_i: CMP-3-deoxy-D-manno-oct-2-ulosonate:(KDO)-lipid IVA 3-deoxy-D-manno-oct-2-ulosonate transferase | H(+) + CMP + (KDO)2-lipid IVA <=> (KDO)-lipid IVA + CMP-3-deoxy-D-manno-octulosonate | intracellular | 2.4.99.13 | lpg2340 | -
MNXR3174_i: CTP:3-deoxy-D-manno-octulosonate cytidylyltransferase | H(+) + diphosphate(3-) + CMP-3-deoxy-D-manno-octulosonate <=> CTP(3-) + 3-deoxy-D-manno-octulosonate | intracellular | 2.7.7.38 | lpg1919 | -
MNXR3175_i: 3-Deoxy-D-manno-octulosonate-8-phosphate 8-phosphohydrolase | phosphate + 3-deoxy-D-manno-octulosonate <=> 8-phosphonato-3-deoxy-D-manno-oct-2-ulosonate(3-) + H2O | intracellular | 3.1.3.45 | lpg0839 | -
MNXR3176_i: phosphoenolpyruvate:D-arabinose-5-phosphate C-(1-carboxyvinyl)transferase (phosphate-hydrolysing, 2-carboxy-2-oxoethyl-forming) | D-arabinose 5-phosphate + H2O + phosphoenolpyruvate <=> 8-phosphonato-3-deoxy-D-manno-oct-2-ulosonate(3-) + phosphate | intracellular | 2.5.1.55, 4.1.2.16 | lpg1182 | -
MNXR3619_i: CMP-3-deoxy-D-manno-oct-2-ulosonate:lipid IVA 3-deoxy-D-manno-oct-2-ulosonate transferase | H(+) + (KDO)-lipid IVA + CMP <=> lipid IVA(4-) + CMP-3-deoxy-D-manno-octulosonate | intracellular | 2.4.99.12 | lpg2340 | -
MNXR5010_i: ATP:2,3,2',3'-tetrakis(3-hydroxytetradecanoyl)-D-glucosaminyl-beta-D-1,6-glucosaminyl-alpha-phosphate 4-O'-phosphotransferase | H(+) + lipid IVA(4-) + ADP <=> lipid A disaccharide + ATP | intracellular | 2.7.1.130 | lpg1818 | -
MNXR55674_i: UDP-2,3-bis(3-hydroxytetradecanoyl)glucosamine:2,3-bis-(3-hydroxytetradecanoyl)-alpha-D-glucosaminyl-1-phosphate 2,3-bis(3-hydroxytetradecanoyl)-glucosaminyltransferase | H(+) + lipid A disaccharide + UDP <=> UDP-2,3-bis(3-hydroxytetradecanoyl)-D-glucosamine(2-) + lipid X(2-) | intracellular | 2.4.1.182 | lpg1371 or lpg2945 | -
MNXR5314_i: UDP-2,3-bis[(3R)-3-hydroxymyristoyl]-alpha-D-glucosamine 2,3-bis[(3R)-3-hydroxymyristoyl]-beta-D-glucosaminyl 1-phosphate phosphohydrolase | 2 H(+) + lipid X(2-) + UMP(2-) <=> UDP-2,3-bis(3-hydroxytetradecanoyl)-D-glucosamine(2-) + H2O | intracellular | 3.6.1.54 | lpg1552 | -
MNXR36061_i: (3R)-3-hydroxymyristoyl-[acyl-carrier protein]:UDP-3-O-[(3R)-3-hydroxymyristoyl]-alpha-D-glucosamine N-acetyltransferase | UDP-2,3-bis(3-hydroxytetradecanoyl)-D-glucosamine(2-) + holo-[acyl-carrier protein] <=> (3R)-3-Hydroxytetradecanoyl-[acyl-carrier protein] + UDP-3-O-[(3R)-3-hydroxytetradecanoyl]-D-glucosamine(1-) | intracellular | 2.3.1.191 | lpg0100 or lpg0508 or lpg2944 | -
MNXR36064_i: (R)-3-Hydroxytetradecanoly-[acyl-carrier-protein]:UDP-N-acetyl-glucosamine 3-O-(3-hydroxytetradecanoyl)transferase | UDP-3-O-[(3R)-3-hydroxytetradecanoyl]-N-acetyl-alpha-D-glucosamine + holo-[acyl-carrier protein] <=> (3R)-3-Hydroxytetradecanoyl-[acyl-carrier protein] + UDP-N-acetyl-alpha-D-glucosamine(2-) | intracellular | 2.3.1.129 | lpg0511 or lpg2943 | -
MNXR56025_i: UDP-3-O-[(3R)-3-hydroxymyristoyl]-N-acetylglucosamine amidohydrolase | H2O + UDP-3-O-[(3R)-3-hydroxytetradecanoyl]-N-acetyl-alpha-D-glucosamine <=> UDP-3-O-[(3R)-3-hydroxytetradecanoyl]-D-glucosamine(1-) + acetate | intracellular | 3.5.1.108 | lpg2608 | -
MNXR9056_i: D-glycero-alpha-D-manno-heptose 1,7-bisphosphate 7-phosphohydrolase | H2O + D-glycero-alpha-D-manno-heptose 1,7-bisphosphate <=> D-glycero-alpha-D-manno-heptose 1-phosphate + phosphate | intracellular | 3.1.3.83 | lpg1838 | -
MNXR19003_i: D-glycero-alpha-D-manno-heptose 7-phosphate aldose-ketose-isomerase | sedoheptulose 7-phosphate(2-) <=> D-glycero-alpha-D-manno-heptose 7-phosphate | intracellular | 5.3.1.28 | lpg2993 | -